# Fatty acid metabolism - Altererythrobacter sp. N1
KEGG pathway altn01212
Organism: Altererythrobacter sp. N1 (Prokaryotes > Bacteria > Alphaproteobacteria > Altererythrobacter)
Genes are placed on KEGG's reference pathway by orthology. The organism may not use every step.
Only part of this genome's gene assignments is listed here.
Class: Pathway map

## Fatty acid biosynthesis, elongation (module M00083, complete in this genome)
1) Acetyl-[acyl-carrier protein] + Malonyl-[acyl-carrier protein] => Acetoacetyl-[acp]. Acetyl-[acyl-carrier protein] + Malonyl-[acyl-carrier protein] <=> Acetoacetyl-[acp] + CO2 + Acyl-carrier protein (R04355, EC 2.3.1.179). Catalysed by 3-oxoacyl-[acyl-carrier-protein] synthase II: fabF (LBX01_09405).
2) Acetoacetyl-[acp] => (3R)-3-Hydroxybutanoyl-[acyl-carrier protein]. (3R)-3-Hydroxybutanoyl-[acyl-carrier protein] + NADP+ <=> Acetoacetyl-[acp] + NADPH + H+ (R04533, EC 1.1.1.100). Catalysed by 3-oxoacyl-[acyl-carrier protein] reductase: LBX01_10925.
3) (3R)-3-Hydroxybutanoyl-[acyl-carrier protein] => But-2-enoyl-[acyl-carrier protein]. (3R)-3-Hydroxybutanoyl-[acyl-carrier protein] <=> But-2-enoyl-[acyl-carrier protein] + H2O (R04428, EC 4.2.1.59). Catalysed by 3-hydroxyacyl-[acyl-carrier-protein] dehydratase: fabZ (LBX01_14735).
4) But-2-enoyl-[acyl-carrier protein] => Butyryl-[acp]. Butyryl-[acp] + NAD+ <=> But-2-enoyl-[acyl-carrier protein] + NADH + H+ (R04429, EC 1.3.1.9). Catalysed by enoyl-[acyl-carrier protein] reductase I: fabI (LBX01_03045), fabI (LBX01_04130). Alternatively: Butyryl-[acp] + NADP+ <=> But-2-enoyl-[acyl-carrier protein] + NADPH + H+ (R04430, EC 1.3.1.10). Catalysed by enoyl-[acyl-carrier protein] reductase I: fabI.
5) Butyryl-[acp] + Malonyl-[acyl-carrier protein] => 3-Oxohexanoyl-[acp]. Butyryl-[acp] + Malonyl-[acyl-carrier protein] <=> 3-Oxohexanoyl-[acp] + CO2 + Acyl-carrier protein (R04952, EC 2.3.1.179). Catalysed by 3-oxoacyl-[acyl-carrier-protein] synthase II: fabF.
6) 3-Oxohexanoyl-[acp] => (3R)-3-Hydroxyhexanoyl-[acyl-carrier protein]. (3R)-3-Hydroxyhexanoyl-[acyl-carrier protein] + NADP+ <=> 3-Oxohexanoyl-[acp] + NADPH + H+ (R04953, EC 1.1.1.100). Catalysed by 3-oxoacyl-[acyl-carrier protein] reductase: LBX01_10925.
7) (3R)-3-Hydroxyhexanoyl-[acyl-carrier protein] => trans-Hex-2-enoyl-[acp]. (3R)-3-Hydroxyhexanoyl-[acyl-carrier protein] <=> trans-Hex-2-enoyl-[acp] + H2O (R04954, EC 4.2.1.59). Catalysed by 3-hydroxyacyl-[acyl-carrier-protein] dehydratase: fabZ.
8) trans-Hex-2-enoyl-[acp] => Hexanoyl-[acp]. Hexanoyl-[acp] + NAD+ <=> trans-Hex-2-enoyl-[acp] + NADH + H+ (R04955, EC 1.3.1.9). Catalysed by enoyl-[acyl-carrier protein] reductase I: fabI. Alternatively: Hexanoyl-[acp] + NADP+ <=> trans-Hex-2-enoyl-[acp] + NADPH + H+ (R04956, EC 1.3.1.10). Catalysed by enoyl-[acyl-carrier protein] reductase I: fabI.
9) Hexanoyl-[acp] + Malonyl-[acyl-carrier protein] => 3-Oxooctanoyl-[acp]. Hexanoyl-[acp] + Malonyl-[acyl-carrier protein] <=> 3-Oxooctanoyl-[acp] + CO2 + Acyl-carrier protein (R04957, EC 2.3.1.179). Catalysed by 3-oxoacyl-[acyl-carrier-protein] synthase II: fabF.
10) 3-Oxooctanoyl-[acp] => (3R)-3-Hydroxyoctanoyl-[acyl-carrier protein]. (3R)-3-Hydroxyoctanoyl-[acyl-carrier protein] + NADP+ <=> 3-Oxooctanoyl-[acp] + NADPH + H+ (R04536, EC 1.1.1.100). Catalysed by 3-oxoacyl-[acyl-carrier protein] reductase: LBX01_10925.
11) (3R)-3-Hydroxyoctanoyl-[acyl-carrier protein] => trans-Oct-2-enoyl-[acp]. (3R)-3-Hydroxyoctanoyl-[acyl-carrier protein] <=> trans-Oct-2-enoyl-[acp] + H2O (R04537, EC 4.2.1.59). Catalysed by 3-hydroxyacyl-[acyl-carrier-protein] dehydratase: fabZ.
12) trans-Oct-2-enoyl-[acp] => Octanoyl-[acp]. Octanoyl-[acp] + NAD+ <=> trans-Oct-2-enoyl-[acp] + NADH + H+ (R04958, EC 1.3.1.9). Catalysed by enoyl-[acyl-carrier protein] reductase I: fabI. Alternatively: Octanoyl-[acp] + NADP+ <=> trans-Oct-2-enoyl-[acp] + NADPH + H+ (R04959, EC 1.3.1.10). Catalysed by enoyl-[acyl-carrier protein] reductase I: fabI.
13) Octanoyl-[acp] + Malonyl-[acyl-carrier protein] => 3-Oxodecanoyl-[acp]. Octanoyl-[acp] + Malonyl-[acyl-carrier protein] <=> 3-Oxodecanoyl-[acp] + CO2 + Acyl-carrier protein (R04960, EC 2.3.1.179). Catalysed by 3-oxoacyl-[acyl-carrier-protein] synthase II: fabF.
14) 3-Oxodecanoyl-[acp] => (3R)-3-Hydroxydecanoyl-[acyl-carrier protein]. (3R)-3-Hydroxydecanoyl-[acyl-carrier protein] + NADP+ <=> 3-Oxodecanoyl-[acp] + NADPH (R04534, EC 1.1.1.100). Catalysed by 3-oxoacyl-[acyl-carrier protein] reductase: LBX01_10925.
15) (3R)-3-Hydroxydecanoyl-[acyl-carrier protein] => trans-Dec-2-enoyl-[acp]. (3R)-3-Hydroxydecanoyl-[acyl-carrier protein] <=> trans-Dec-2-enoyl-[acp] + H2O (R04535, EC 4.2.1.59). Catalysed by 3-hydroxyacyl-[acyl-carrier-protein] dehydratase: fabZ.
16) trans-Dec-2-enoyl-[acp] => Decanoyl-[acp]. Decanoyl-[acp] + NAD+ <=> trans-Dec-2-enoyl-[acp] + NADH + H+ (R04961, EC 1.3.1.9). Catalysed by enoyl-[acyl-carrier protein] reductase I: fabI. Alternatively: Decanoyl-[acp] + NADP+ <=> trans-Dec-2-enoyl-[acp] + NADPH + H+ (R04962, EC 1.3.1.10). Catalysed by enoyl-[acyl-carrier protein] reductase I: fabI.
17) Decanoyl-[acp] + Malonyl-[acyl-carrier protein] => 3-Oxododecanoyl-[acp]. Decanoyl-[acp] + Malonyl-[acyl-carrier protein] <=> 3-Oxododecanoyl-[acp] + CO2 + Acyl-carrier protein (R04963, EC 2.3.1.179). Catalysed by 3-oxoacyl-[acyl-carrier-protein] synthase II: fabF.
18) 3-Oxododecanoyl-[acp] => (3R)-3-Hydroxydodecanoyl-[acyl-carrier protein]. (3R)-3-Hydroxydodecanoyl-[acyl-carrier protein] + NADP+ <=> 3-Oxododecanoyl-[acp] + NADPH + H+ (R04964, EC 1.1.1.100). Catalysed by 3-oxoacyl-[acyl-carrier protein] reductase: LBX01_10925.
19) (3R)-3-Hydroxydodecanoyl-[acyl-carrier protein] => trans-Dodec-2-enoyl-[acp]. (3R)-3-Hydroxydodecanoyl-[acyl-carrier protein] <=> trans-Dodec-2-enoyl-[acp] + H2O (R04965, EC 4.2.1.59). Catalysed by 3-hydroxyacyl-[acyl-carrier-protein] dehydratase: fabZ.
20) trans-Dodec-2-enoyl-[acp] => Dodecanoyl-[acyl-carrier protein]. Dodecanoyl-[acyl-carrier protein] + NAD+ <=> trans-Dodec-2-enoyl-[acp] + NADH + H+ (R04724, EC 1.3.1.9). Catalysed by enoyl-[acyl-carrier protein] reductase I: fabI. Alternatively: Dodecanoyl-[acyl-carrier protein] + NADP+ <=> trans-Dodec-2-enoyl-[acp] + NADPH + H+ (R04725, EC 1.3.1.10). Catalysed by enoyl-[acyl-carrier protein] reductase I: fabI.
21) Dodecanoyl-[acyl-carrier protein] + Malonyl-[acyl-carrier protein] => 3-Oxotetradecanoyl-[acp]. Dodecanoyl-[acyl-carrier protein] + Malonyl-[acyl-carrier protein] <=> 3-Oxotetradecanoyl-[acp] + CO2 + Acyl-carrier protein (R04726, EC 2.3.1.179). Catalysed by 3-oxoacyl-[acyl-carrier-protein] synthase II: fabF.
22) 3-Oxotetradecanoyl-[acp] => (3R)-3-Hydroxytetradecanoyl-[acyl-carrier protein]. (3R)-3-Hydroxytetradecanoyl-[acyl-carrier protein] + NADP+ <=> 3-Oxotetradecanoyl-[acp] + NADPH + H+ (R04566, EC 1.1.1.100). Catalysed by 3-oxoacyl-[acyl-carrier protein] reductase: LBX01_10925.
23) (3R)-3-Hydroxytetradecanoyl-[acyl-carrier protein] => trans-Tetradec-2-enoyl-[acp]. (3R)-3-Hydroxytetradecanoyl-[acyl-carrier protein] <=> trans-Tetradec-2-enoyl-[acp] + H2O (R04568, EC 4.2.1.59). Catalysed by 3-hydroxyacyl-[acyl-carrier-protein] dehydratase: fabZ.
24) trans-Tetradec-2-enoyl-[acp] => Tetradecanoyl-[acp]. Tetradecanoyl-[acp] + NAD+ <=> trans-Tetradec-2-enoyl-[acp] + NADH + H+ (R04966, EC 1.3.1.9). Catalysed by enoyl-[acyl-carrier protein] reductase I: fabI. Alternatively: Tetradecanoyl-[acp] + NADP+ <=> trans-Tetradec-2-enoyl-[acp] + NADPH + H+ (R04967, EC 1.3.1.10). Catalysed by enoyl-[acyl-carrier protein] reductase I: fabI.
25) Tetradecanoyl-[acp] + Malonyl-[acyl-carrier protein] => 3-Oxohexadecanoyl-[acp]. Tetradecanoyl-[acp] + Malonyl-[acyl-carrier protein] <=> 3-Oxohexadecanoyl-[acp] + CO2 + Acyl-carrier protein (R04968, EC 2.3.1.179). Catalysed by 3-oxoacyl-[acyl-carrier-protein] synthase II: fabF.
26) 3-Oxohexadecanoyl-[acp] => (3R)-3-Hydroxypalmitoyl-[acyl-carrier protein]. (3R)-3-Hydroxypalmitoyl-[acyl-carrier protein] + NADP+ <=> 3-Oxohexadecanoyl-[acp] + NADPH + H+ (R04543, EC 1.1.1.100). Catalysed by 3-oxoacyl-[acyl-carrier protein] reductase: LBX01_10925.
27) (3R)-3-Hydroxypalmitoyl-[acyl-carrier protein] => trans-Hexadec-2-enoyl-[acp]. (3R)-3-Hydroxypalmitoyl-[acyl-carrier protein] <=> trans-Hexadec-2-enoyl-[acp] + H2O (R04544, EC 4.2.1.59). Catalysed by 3-hydroxyacyl-[acyl-carrier-protein] dehydratase: fabZ.
28) trans-Hexadec-2-enoyl-[acp] => Hexadecanoyl-[acp]. Hexadecanoyl-[acp] + NAD+ <=> trans-Hexadec-2-enoyl-[acp] + NADH + H+ (R04969, EC 1.3.1.9). Catalysed by enoyl-[acyl-carrier protein] reductase I: fabI. Alternatively: Hexadecanoyl-[acp] + NADP+ <=> trans-Hexadec-2-enoyl-[acp] + NADPH + H+ (R04970, EC 1.3.1.10). Catalysed by enoyl-[acyl-carrier protein] reductase I: fabI.

## beta-Oxidation (module M00087, complete in this genome)
1) Palmitoyl-CoA => trans-Hexadec-2-enoyl-CoA. Reaction R01279.
2) trans-Hexadec-2-enoyl-CoA <=> (S)-3-Hydroxyhexadecanoyl-CoA. (S)-3-Hydroxyhexadecanoyl-CoA <=> trans-Hexadec-2-enoyl-CoA + H2O (R04738, EC 4.2.1.17). Catalysed by enoyl-CoA hydratase: LBX01_10430.
3) (S)-3-Hydroxyhexadecanoyl-CoA <=> 3-Oxopalmitoyl-CoA. (S)-3-Hydroxyhexadecanoyl-CoA + NAD+ <=> 3-Oxopalmitoyl-CoA + NADH + H+ (R04737, EC 1.1.1.35). Catalysed by 3-hydroxyacyl-CoA dehydrogenase: LBX01_07410.
4) 3-Oxopalmitoyl-CoA <=> Tetradecanoyl-CoA + Acetyl-CoA. Tetradecanoyl-CoA + Acetyl-CoA <=> CoA + 3-Oxopalmitoyl-CoA (R03991, EC 2.3.1.16). Catalysed by acetyl-CoA acyltransferase: LBX01_16245.
5) Tetradecanoyl-CoA => trans-Tetradec-2-enoyl-CoA. Reaction R03990.
6) trans-Tetradec-2-enoyl-CoA <=> (S)-3-Hydroxytetradecanoyl-CoA. (S)-3-Hydroxytetradecanoyl-CoA <=> trans-Tetradec-2-enoyl-CoA + H2O (R04740, EC 4.2.1.17). Catalysed by enoyl-CoA hydratase: LBX01_10430.
7) (S)-3-Hydroxytetradecanoyl-CoA <=> 3-Oxotetradecanoyl-CoA. (S)-3-Hydroxytetradecanoyl-CoA + NAD+ <=> 3-Oxotetradecanoyl-CoA + NADH (R04739, EC 1.1.1.35). Catalysed by 3-hydroxyacyl-CoA dehydrogenase: LBX01_07410.
8) 3-Oxotetradecanoyl-CoA <=> Lauroyl-CoA + Acetyl-CoA. Lauroyl-CoA + Acetyl-CoA <=> CoA + 3-Oxotetradecanoyl-CoA (R03858, EC 2.3.1.16). Catalysed by acetyl-CoA acyltransferase: LBX01_16245.
9) Lauroyl-CoA => 2-trans-Dodecenoyl-CoA. Reaction R03857.
10) 2-trans-Dodecenoyl-CoA <=> (S)-3-Hydroxydodecanoyl-CoA. (S)-3-Hydroxydodecanoyl-CoA <=> 2-trans-Dodecenoyl-CoA + H2O (R04170, EC 4.2.1.17). Catalysed by enoyl-CoA hydratase: LBX01_10430.
11) (S)-3-Hydroxydodecanoyl-CoA <=> 3-Oxododecanoyl-CoA. (S)-3-Hydroxydodecanoyl-CoA + NAD+ <=> 3-Oxododecanoyl-CoA + NADH + H+ (R04741, EC 1.1.1.35). Catalysed by 3-hydroxyacyl-CoA dehydrogenase: LBX01_07410.
12) 3-Oxododecanoyl-CoA <=> Decanoyl-CoA + Acetyl-CoA. Decanoyl-CoA + Acetyl-CoA <=> CoA + 3-Oxododecanoyl-CoA (R04742, EC 2.3.1.16). Catalysed by acetyl-CoA acyltransferase: LBX01_16245.
13) Decanoyl-CoA => trans-Dec-2-enoyl-CoA. Reaction R04754.
14) trans-Dec-2-enoyl-CoA <=> (S)-Hydroxydecanoyl-CoA. (S)-Hydroxydecanoyl-CoA <=> trans-Dec-2-enoyl-CoA + H2O (R04744, EC 4.2.1.17). Catalysed by enoyl-CoA hydratase: LBX01_10430.
15) (S)-Hydroxydecanoyl-CoA <=> 3-Oxodecanoyl-CoA. (S)-Hydroxydecanoyl-CoA + NAD+ <=> 3-Oxodecanoyl-CoA + NADH + H+ (R04743, EC 1.1.1.35). Catalysed by 3-hydroxyacyl-CoA dehydrogenase: LBX01_07410.
16) 3-Oxodecanoyl-CoA <=> Octanoyl-CoA + Acetyl-CoA. Octanoyl-CoA + Acetyl-CoA <=> CoA + 3-Oxodecanoyl-CoA (R03778, EC 2.3.1.16). Catalysed by acetyl-CoA acyltransferase: LBX01_16245.
17) Octanoyl-CoA => trans-Oct-2-enoyl-CoA. Reaction R03777.
18) trans-Oct-2-enoyl-CoA <=> (S)-3-Hydroxyoctanoyl-CoA. (S)-3-Hydroxyoctanoyl-CoA <=> trans-Oct-2-enoyl-CoA + H2O (R04746, EC 4.2.1.17). Catalysed by enoyl-CoA hydratase: LBX01_10430.
19) (S)-3-Hydroxyoctanoyl-CoA <=> 3-Oxooctanoyl-CoA. (S)-3-Hydroxyoctanoyl-CoA + NAD+ <=> 3-Oxooctanoyl-CoA + NADH + H+ (R04745, EC 1.1.1.35). Catalysed by 3-hydroxyacyl-CoA dehydrogenase: LBX01_07410.
20) 3-Oxooctanoyl-CoA <=> Hexanoyl-CoA + Acetyl-CoA. Hexanoyl-CoA + Acetyl-CoA <=> CoA + 3-Oxooctanoyl-CoA (R04747, EC 2.3.1.16). Catalysed by acetyl-CoA acyltransferase: LBX01_16245.
21) Hexanoyl-CoA => trans-Hex-2-enoyl-CoA. Reaction R04751.
22) trans-Hex-2-enoyl-CoA <=> (S)-Hydroxyhexanoyl-CoA. (S)-Hydroxyhexanoyl-CoA <=> trans-Hex-2-enoyl-CoA + H2O (R04749, EC 4.2.1.17). Catalysed by enoyl-CoA hydratase: LBX01_10430.
23) (S)-Hydroxyhexanoyl-CoA <=> 3-Oxohexanoyl-CoA. (S)-Hydroxyhexanoyl-CoA + NAD+ <=> 3-Oxohexanoyl-CoA + NADH + H+ (R04748, EC 1.1.1.35). Catalysed by 3-hydroxyacyl-CoA dehydrogenase: LBX01_07410.
24) 3-Oxohexanoyl-CoA <=> Butanoyl-CoA + Acetyl-CoA. Acetyl-CoA + Butanoyl-CoA <=> CoA + 3-Oxohexanoyl-CoA (R01177, EC 2.3.1.16, 2.3.1.9). Catalysed by acetyl-CoA C-acetyltransferase: LBX01_06415; acetyl-CoA acyltransferase: LBX01_16245.
25) Butanoyl-CoA <=> Crotonoyl-CoA. Reaction R01175.
26) Crotonoyl-CoA <=> (S)-3-Hydroxybutanoyl-CoA. (S)-3-Hydroxybutanoyl-CoA <=> Crotonoyl-CoA + H2O (R03026, EC 4.2.1.17). Catalysed by enoyl-CoA hydratase: LBX01_10430.
27) (S)-3-Hydroxybutanoyl-CoA <=> Acetoacetyl-CoA. (S)-3-Hydroxybutanoyl-CoA + NAD+ <=> Acetoacetyl-CoA + NADH + H+ (R01975, EC 1.1.1.35). Catalysed by 3-hydroxyacyl-CoA dehydrogenase: LBX01_07410.
28) Acetoacetyl-CoA <=> Acetyl-CoA. 2 Acetyl-CoA <=> CoA + Acetoacetyl-CoA (R00238, EC 2.3.1.16, 2.3.1.9). Catalysed by acetyl-CoA C-acetyltransferase: LBX01_06415; acetyl-CoA acyltransferase: LBX01_16245.

## Further reactions
* Acetyl-CoA => Malonyl-CoA. ATP + Acetyl-CoA + HCO3- <=> ADP + Orthophosphate + Malonyl-CoA (R00742, EC 6.4.1.2). Catalysed by acetyl-CoA carboxylase, biotin carboxylase subunit: accC (LBX01_07150); acetyl-CoA carboxylase carboxyl transferase subunit beta: accD (LBX01_13230); acetyl-CoA carboxylase biotin carboxyl carrier protein: accB (LBX01_07155).
* Malonyl-CoA => Malonyl-[acyl-carrier protein]. Malonyl-CoA + Acyl-carrier protein <=> CoA + Malonyl-[acyl-carrier protein] (R01626, EC 2.3.1.39). Catalysed by [acyl-carrier-protein] S-malonyltransferase: fabD (LBX01_12965).
* Hexadecanoic acid => Palmitoyl-CoA. ATP + Hexadecanoic acid + CoA <=> AMP + Palmitoyl-CoA + Diphosphate (R01280, EC 6.2.1.3). Catalysed by long-chain-fatty-acid---CoA ligase: LBX01_06780.
* Hexadecanoyl-[acp] => 3-Oxostearoyl-[acp]. Hexadecanoyl-[acp] + Malonyl-[acyl-carrier protein] <=> 3-Oxostearoyl-[acp] + Acyl-carrier protein + CO2 (R07762, EC 2.3.1.179). Catalysed by 3-oxoacyl-[acyl-carrier-protein] synthase II: fabF.
* 3-Oxostearoyl-[acp] => (3R)-3-Hydroxyoctadecanoyl-[acyl-carrier protein]. 3-Oxostearoyl-[acp] + NADPH + H+ <=> (3R)-3-Hydroxyoctadecanoyl-[acyl-carrier protein] + NADP+ (R07763, EC 1.1.1.100). Catalysed by 3-oxoacyl-[acyl-carrier protein] reductase: LBX01_10925.
* (3R)-3-Hydroxyoctadecanoyl-[acyl-carrier protein] => (2E)-Octadecenoyl-[acp]. (3R)-3-Hydroxyoctadecanoyl-[acyl-carrier protein] <=> (2E)-Octadecenoyl-[acp] + H2O (R07764, EC 2.3.1.-, 4.2.1.-). Catalysed by 3-hydroxyacyl-[acyl-carrier-protein] dehydratase: fabZ.
* (2E)-Octadecenoyl-[acp] => Octadecanoyl-[acyl-carrier protein]. (2E)-Octadecenoyl-[acp] + NADH + H+ <=> Octadecanoyl-[acyl-carrier protein] + NAD+ (R07765, EC 1.3.1.9). Catalysed by enoyl-[acyl-carrier protein] reductase I: fabI.

## Modules complete in this genome
* beta-Oxidation, acyl-CoA synthesis (M00086)
* Fatty acid biosynthesis, elongation (M00083)
* beta-Oxidation (M00087)
